Sulfur relay system - Chryseobacterium sp. 6424
KEGG pathway chrz04122
Organism: Chryseobacterium sp. 6424 (Prokaryotes > Bacteria > Bacteroidota > Chryseobacterium)
Derived from the reference map by orthology, which does not show that the pathway is active here.
Class: Genetic Information Processing > Folding, sorting and degradation

Interactions and regulation (reference wiring, genes placed by orthology):
* CO230_07715 [iscS] activates CO230_10960 [TST].
* CO230_10700 [moaD] binds CO230_10705 [moeZR].
* CO230_10700 [moaD] activates CO230_10710 [MOCS2B].
* CO230_07715 [iscS] activates CO230_10705 [moeZR].

Genes:
* CO230_07715: cysteine desulfurase [K04487; EC 2.8.1.7]
* CO230_10960: sulfurtransferase [K01011; EC 2.8.1.1, 2.8.1.2]
* CO230_11990: tRNA 2-thiouridine(34) synthase MnmA [K00566; EC 2.8.1.13]
* CO230_10710: molybdopterin converting factor [K03635; EC 2.8.1.12]
* moaA (CO230_10680): GTP 3',8-cyclase MoaA [K03639; EC 4.1.99.22]
* CO230_10700: molybdopterin synthase sulfur carrier subunit [K03636]
* CO230_10705: hypothetical protein [K21147; EC 2.7.7.80, 2.7.7.-, 2.8.1.11, 2.8.1.-]
* CO230_10715: bifunctional molybdenum cofactor biosynthesis protein MoaC/MoaB [K03637; EC 4.6.1.17]
